glyphosate degradation III in an organism or community that the file does not name
Subsystem of DL (cumbof/muODE), a genome-scale metabolic model of an organism or community that the file does not name. It holds 6 reactions and 2 genes.

- H2O + PPi => 2 Phosphate + H+ in the cytosol. diphosphate phosphohydrolase (EC 3.6.1.1), encoded by CP102280_1_1034.
- H2O + Triphosphate => PPi + Phosphate + H+ in the cytosol. Triphosphate phosphohydrolase (EC 3.6.1.1), encoded by CP102280_1_1034.
- PRPP + Adenine => PPi + H+ + AMP in the cytosol. AMP:diphosphate phospho-D-ribosyltransferase (EC 2.4.2.7), encoded by CP102280_1_999.
- PRPP + Guanine => PPi + H+ + GMP in the cytosol. GMP:diphosphate 5-phospho-alpha-D-ribosyltransferase (EC 2.4.2.7), encoded by CP102280_1_999.
- PRPP + 5-Amino-4-imidazolecarboxyamide => PPi + H+ + AICAR in the cytosol. 1-(5'-Phosphoribosyl)-5-amino-4-imidazolecarboxamide:pyrophosphate phosphoribosyltransferase (EC 2.4.2.7), encoded by CP102280_1_999.
- PPi + H+ + AICAR <=> PRPP + C04051 in the cytosol. adenine phosphoribosyltransferase (EC 2.4.2.7), encoded by CP102280_1_999.

Genes: CP102280_1_1034, CP102280_1_999